Porphyrin and chlorophyll metabolism in Pseudomonas putida KT2440
Subsystem of Pseudomonas putida KT2440_GCF_000007565.2.seed (wupeng1998/PEAR), a genome-scale metabolic model of Pseudomonas putida KT2440. It holds 41 reactions and 36 genes.
The model file names no subsystems; reactions are grouped by the subsystem or pathway that their identifiers have in BiGG, VMH, KEGG or MetaCyc, so a group may be only a fragment of its pathway.

1. Uroporphyrinogen I carboxy-lyase, EC 4.1.1.37
   4 H+ + UroporphyrinogenI => 4 CO2 + CoproporphyrinogenI  (cytosol)
   Genes: WP_010955621.1

2. S-Adenosyl-L-methionine:precorrin-4 C20-methyltransferase, EC 2.1.1.130
   S-Adenosyl-L-methionine + Precorrin 2 <=> S-Adenosyl-homocysteine + H+ + Precorrin 3A  (cytosol)
   Genes: WP_049586741.1

3. Precorrin 5 <=> Precorrin 6X, EC 2.1.1.152
   H2O + S-Adenosyl-L-methionine + Precorrin 5 <=> S-Adenosyl-homocysteine + Acetate + 2 H+ + Precorrin 6A  (cytosol)
   Genes: WP_010954594.1

4. S-adenosyl-L-methionine:precorrin-4 C11 methyltransferase, EC 2.1.1.133
   S-Adenosyl-L-methionine + Precorrin 4 <=> S-Adenosyl-homocysteine + H+ + Precorrin 5  (cytosol)
   Genes: WP_010954279.1

5. S-adenosyl-L-methionine:cobalt-precorrin-5B (C1)-methyltransferase, EC 2.1.1.195
   S-Adenosyl-L-methionine + Cobalt-precorrin 5B <=> S-Adenosyl-homocysteine + H+ + Cobalt-precorrin 6  (cytosol)
   Genes: WP_010955439.1

6. S-Adenosyl-L-methionine:precorrin-3B C17-methyltransferase, EC 2.1.1.131
   S-Adenosyl-L-methionine + Precorrin 3B <=> S-Adenosyl-homocysteine + 2 H+ + Precorrin 4  (cytosol)
   Genes: WP_010955435.1

7. precorrin-6Y:NADP+ oxidoreductase, EC 1.3.1.54
   NADP + Precorrin 6B <=> NADPH + H+ + Precorrin 6A  (cytosol)
   Genes: WP_010955440.1

8. precorrin-3A,NADH:oxygen oxidoreductase (20-hydroxylating), EC 1.14.13.83
   NADH + O2 + 2 H+ + Precorrin 3A => H2O + NAD + Precorrin 3B  (cytosol)
   Genes: WP_010955437.1

9. ATP:cob(I)yrinic acid-a,c-diamide Cobeta-adenosyltransferase, EC 2.5.1.17
   ATP + H+ + Cob(I)yrinate diamide => Triphosphate + Adenosyl cobyrinate diamide  (cytosol)
   Genes: WP_003252448.1 or WP_010952464.1

10. adenosylcobyric acid synthase (glutamine-hydrolysing), EC 6.3.5.10
   4 H2O + 4 ATP + 4 L-Glutamine + Adenosyl cobyrinate diamide => 4 ADP + 4 Phosphate + 4 L-Glutamate + 4 H+ + Adenosylcobyric acid  (cytosol)
   Genes: WP_010952731.1

11. L-Glutamate:tRNA(Glu) ligase (AMP-forming), EC 6.1.1.17, 6.1.1.24
   ATP + L-Glutamate + tRNA-Glu => PPi + AMP + H+ + L-Glutamyl-tRNA-Glu  (cytosol)
   Genes: WP_010952995.1

12. L-glutamate-semialdehyde: NADP+ oxidoreductase(L-glutamyl-tRNA(Glu)-forming), EC 1.2.1.70
   NADPH + H+ + L-Glutamyl-tRNA-Glu <=> NADP + L-Glutamate1-semialdehyde + tRNA-Glu  (cytosol)
   Genes: WP_010951977.1

13. (S)-4-Amino-5-oxopentanoate 4,5-aminomutase, EC 5.4.3.8
   5-Aminolevulinate <=> L-Glutamate1-semialdehyde  (cytosol)
   Genes: WP_010955406.1

14. adenosylcobyric acid:(R)-1-aminopropan-2-yl phosphate ligase, EC 6.3.1.10
   ATP + (R)-1-Aminopropan-2-yl phosphate + Adenosylcobyric acid => ADP + Phosphate + H+ + Adenosyl cobinamide phosphate  (cytosol)
   Genes: WP_049587220.1

15. Adenosyl cobinamide phosphate guanyltransferase, EC 2.7.7.62
   GTP + Adenosyl cobinamide phosphate => PPi + H+ + Adenosylcobinamide-GDP  (cytosol)
   Genes: WP_003252463.1

16. Adenosylcobalamin 5'-phosphate synthase, EC 2.7.8.26
   alpha-Ribazole + Adenosylcobinamide-GDP <=> H+ + GMP + Calomide  (cytosol)
   Genes: WP_014860997.1

17. adenosylcobyric acid:(R)-1-aminopropan-2-ol ligase (ADP-forming), EC 6.3.1.10
   ATP + 1-Aminopropan-2-ol + Adenosylcobyric acid => ADP + Phosphate + H+ + Adenosyl cobinamide  (cytosol)
   Genes: WP_049587220.1

18. Adenosyl cobinamide kinase, EC 2.7.1.156
   ATP + Adenosyl cobinamide => ADP + H+ + Adenosyl cobinamide phosphate  (cytosol)
   Genes: WP_003252463.1

19. rxn04413, EC 2.7.1.156
   GTP + Adenosyl cobinamide => GDP + H+ + Adenosyl cobinamide phosphate  (cytosol)
   Genes: WP_003252463.1

20. 5-aminolevulinate hydro-lyase (adding 5-aminolevulinate and cyclizing; porphobilinogen-forming), EC 4.2.1.24
   2 5-Aminolevulinate => 2 H2O + H+ + Porphobilinogen  (cytosol)
   Genes: WP_232014143.1 or WP_010953815.1

21. porphobilinogen:(4-[2-carboxyethyl]-3-[carboxymethyl]pyrrol-2-yl)methyltransferase (hydrolysing), EC 2.5.1.61, 4.3.1.8
   H2O + 4 Porphobilinogen => 4 NH3 + Hydroxymethylbilane  (cytosol)
   Genes: WP_003255895.1

22. Hydroxymethylbilane hydro-lyase(cyclizing), EC 4.2.1.75
   Hydroxymethylbilane <=> H2O + UroporphyrinogenIII  (cytosol)
   Genes: WP_010951572.1

23. Uroporphyrinogen-III carboxy-lyase, EC 4.1.1.37
   4 H+ + UroporphyrinogenIII => 4 CO2 + CoproporphyrinogenIII  (cytosol)
   Genes: WP_010955621.1

24. coproporphyrinogen-III:S-adenosyl-L-methionine oxidoreductase(decarboxylating), EC 1.3.98.3, 1.3.99.22
   2 S-Adenosyl-L-methionine + CoproporphyrinogenIII => 2 CO2 + 2 L-Methionine + ProtoporphyrinogenIX + 2 5'-Deoxyadenosine  (cytosol)
   Genes: WP_010955013.1

25. protoporphyrinogen oxidase, EC 1.3.3.4
   3 O2 + ProtoporphyrinogenIX => 3 H2O2 + Protoporphyrin  (cytosol)

26. protoheme ferro-lyase (protoporphyrin-forming), EC 4.99.1.1
   Protoporphyrin + Fe2+ <=> Heme + 2 H+  (cytosol)
   Genes: WP_010951989.1

27. protoheme IX farnesyltransferase, EC 2.5.1.-
   H2O + Heme + Farnesyldiphosphate => PPi + H+ + hemeO  (cytosol)
   Genes: WP_003248596.1 or WP_010951511.1

28. Coproporphyrinogen:oxygen oxidoreductase(decarboxylating), EC 1.3.3.3
   O2 + 2 H+ + CoproporphyrinogenIII => 2 H2O + 2 CO2 + ProtoporphyrinogenIX  (cytosol)
   Genes: WP_010951479.1

29. S-Adenosyl-L-methionine:uroporphyrin-III C-methyltransferase, EC 1.3.1.76
   NAD + Precorrin 2 <=> NADH + 2 H+ + Sirohydrochlorin  (cytosol)
   Genes: WP_010954807.1

30. S-Adenosyl-L-methionine:uroporphyrin-III C-methyltransferase, EC 4.99.1.4
   2 H+ + Siroheme <=> Sirohydrochlorin + Fe2+  (cytosol)
   Genes: WP_010954807.1

31. Fe(II):oxygen oxidoreductase, EC 1.16.3.1
   O2 + 4 H+ + 4 Fe2+ => 2 H2O + 4 fe3  (cytosol)
   Genes: WP_003254948.1 or WP_003255449.1

32. L-threonine-O-3-phosphate carboxy-lyase, EC 4.1.1.81
   H+ + L-Threonine phosphate => CO2 + (R)-1-Aminopropan-2-yl phosphate  (cytosol)
   Genes: WP_010952730.1

33. S-Adenosyl-L-methionine:1-precorrin-6Y C5,15-methyltransferase (C-12-decarboxylating), EC 2.1.1.132
   2 S-Adenosyl-L-methionine + Precorrin 6B => CO2 + 2 S-Adenosyl-homocysteine + 2 H+ + Precorrin 8  (cytosol)
   Genes: WP_010955438.1

34. Precorrin 8X 11,12-methylmutase, EC 5.4.1.2, 5.4.99.61
   3 H+ + Precorrin 8 <=> Hydrogenobyrinate  (cytosol)
   Genes: WP_003249670.1

35. hydrogenobyrinic-acid-a,c-diamide:cobalt cobalt-ligase (ADP-forming), EC 6.6.1.2
   H2O + ATP + Co2+ + Hydrogenobyrinate diamide => ADP + Phosphate + 2 H+ + Cob(II)yrinate diamide  (cytosol)
   Genes: WP_010954366.1

36. ATP:cobinamide Cobeta-adenosyltransferase, EC 2.5.1.17
   ATP + H+ + Cobinamide => Triphosphate + Adenosyl cobinamide  (cytosol)
   Genes: WP_010952464.1 or WP_003252448.1 or WP_003252448.1

37. ATP:cob(I)alamin Co-beta-adenosyltransferase, EC 2.5.1.17
   ATP + Cbl => Calomide + Triphosphate  (cytosol)
   Genes: WP_003252448.1 or WP_010952464.1

38. cobyrinate:L-glutamine amido-ligase (ADP-forming), EC 6.3.5.11
   2 H2O + 2 ATP + 2 L-Glutamine + Cobyrinate => 2 ADP + 2 Phosphate + 2 L-Glutamate + 2 H+ + Cob(II)yrinate diamide  (cytosol)
   Genes: WP_010952727.1

39. Nicotinate-nucleotide:dimethylbenzimidazole phospho-D-ribosyltransferase, EC 2.4.2.21
   Nicotinate ribonucleotide + Dimethylbenzimidazole <=> H+ + Niacin + alpha-Ribazole 5'-phosphate  (cytosol)
   Genes: WP_010952732.1

40. alpha-ribazole 5-phosphate phosphatase, EC 3.1.3.73
   H2O + alpha-Ribazole 5'-phosphate => Phosphate + alpha-Ribazole  (cytosol)
   Genes: WP_010952733.1

41. 7(1)-hydroxychlorophyll-a:NAD+ oxidoreductase, EC 1.1.1.294
   NAD + 7(1)-Hydroxychlorophyll a => NADH + H+ + Chlorophyll b  (cytosol)

Genes: WP_010954594.1, WP_010955621.1, WP_049587220.1, WP_049586741.1, WP_003255895.1, WP_010951572.1, WP_003252448.1, WP_010952464.1, WP_010952995.1, WP_003248596.1, WP_010951511.1, WP_232014143.1, WP_010953815.1, WP_010954807.1, WP_010952730.1, WP_003252463.1, WP_010955406.1, WP_010952731.1, WP_010955013.1, WP_010955438.1, WP_010954366.1, WP_010954279.1, WP_010955439.1, WP_010952733.1, WP_010951479.1, WP_014860997.1, WP_010955435.1, WP_010952727.1, WP_003254948.1, WP_003255449.1, WP_010955437.1, WP_010952732.1, WP_003249670.1, WP_010955440.1, WP_010951977.1, WP_010951989.1